Cardiolipin Biosynthesis CL(16:0/16:1(9Z)/18:1(11Z)/18:1(9Z)) (SMP0027079, PW027956)

Organism: Homo sapiens
Category: Metabolite Pathway / Metabolic

Description
Cardiolipin (CL) is an important component of the inner mitochondrial membrane where it constitutes about 20% of the total lipid composition. It is essential for the optimal function of numerous enzymes that are involved in mitochondrial energy metabolism. (Wikipedia) Cardiolipin biosynthesis occurs mainly in the mitochondria, but there also exists an alternative synthesis route for CDP-diacylglycerol that takes place in the endoplasmic reticulum. This second route may supplement this pathway. All membrane-localized enzymes are coloured dark green in the image. First, dihydroxyacetone phosphate (or glycerone phosphate) from glycolysis is used by the cytosolic enzyme glycerol-3-phosphate dehydrogenase [NAD(+)] to synthesize sn-glycerol 3-phosphate. Second, the mitochondrial outer membrane enzyme glycerol-3-phosphate acyltransferase esterifies an acyl-group to the sn-1 position of sn-glycerol 3-phosphate to form 1-acyl-sn-glycerol 3-phosphate (lysophosphatidic acid or LPA). Third, the enzyme 1-acyl-sn-glycerol-3-phosphate acyltransferase converts LPA into phosphatidic acid (PA or 1,2-diacyl-sn-glycerol 3-phosphate) by esterifying an acyl-group to the sn-2 position of the glycerol backbone. PA is then transferred to the inner mitochondrial membrane to continue cardiolipin synthesis. Fourth, magnesium-dependent phosphatidate cytidylyltransferase catalyzes the conversion of PA into CDP-diacylglycerol. Fifth, CDP-diacylglycerol--glycerol-3-phosphate 3-phosphatidyltransferase synthesizes phosphatidylglycerophosphate (PGP). Sixth, phosphatidylglycerophosphatase and protein-tyrosine phosphatase dephosphorylates PGP to form phosphatidylglycerol (PG). Last, cardiolipin synthase catalyzes the synthesis of cardiolipin by transferring a phosphatidyl group from a second CDP-diacylglycerol to PG. It requires a divalent metal cation cofactor.

Steps
1. NADH + Dihydroxyacetone phosphate + Hydrogen Ion => NAD + Glycerol 3-phosphate; catalysed by Glycerol-3-phosphate dehydrogenase [NAD(+)], cytoplasmic (GPD1)
2. Palmityl-CoA + Glycerol 3-phosphate => Coenzyme A + LPA(16:0/0:0); catalysed by Glycerol-3-phosphate acyltransferase 1, mitochondrial (GPAM)
3. LPA(16:0/0:0) + Palmitoleyl-CoA => Coenzyme A + PA(16:0/16:1(9Z)); catalysed by 1-acyl-sn-glycerol-3-phosphate acyltransferase epsilon (AGPAT5)
4. Cytidine triphosphate + PA(16:0/16:1(9Z)) => CDP-DG(16:0/16:1(9Z)) + Pyrophosphate; catalysed by Phosphatidate cytidylyltransferase 2 (CDS2); EC 2.7.7.41
5. CDP-DG(16:0/16:1(9Z)) + Glycerol 3-phosphate => PGP(16:0/16:1(9Z)) + Cytidine monophosphate; catalysed by CDP-diacylglycerol--glycerol-3-phosphate 3-phosphatidyltransferase, mitochondrial (PGS1); EC 2.7.8.5
6. PGP(16:0/16:1(9Z)) + Water => PG(16:0/16:1(9Z)) + Phosphate; catalysed by Phosphatidylglycerophosphatase and protein-tyrosine phosphatase 1 (PTPMT1)
7. PG(16:0/16:1(9Z)) + CDP-DG(18:1(11Z)/18:1(9Z)) => Cytidine monophosphate + CL(16:0/16:1(9Z)/18:1(11Z)/18:1(9Z)); catalysed by Cardiolipin synthase (CRLS1)

Linked pathways
Glycolysis via Dihydroxyacetone phosphate

Proteins
Phosphatidate cytidylyltransferase 2 (CDS2, O95674); Cardiolipin synthase (CRLS1, Q9UJA2); CDP-diacylglycerol--glycerol-3-phosphate 3-phosphatidyltransferase, mitochondrial (PGS1, Q32NB8); Glycerol-3-phosphate acyltransferase 1, mitochondrial (GPAM, Q9HCL2); Glycerol-3-phosphate dehydrogenase [NAD(+)], cytoplasmic (GPD1, P21695); Phosphatidylglycerophosphatase and protein-tyrosine phosphatase 1 (PTPMT1, Q8WUK0); 1-acyl-sn-glycerol-3-phosphate acyltransferase epsilon (AGPAT5, Q9NUQ2)

Metabolites
CDP-DG(16:0/16:1(9Z)); CDP-DG(18:1(11Z)/18:1(9Z)); CL(16:0/16:1(9Z)/18:1(11Z)/18:1(9Z)); Coenzyme A; Cytidine monophosphate; Cytidine triphosphate; Dihydroxyacetone phosphate; Glycerol 3-phosphate; Hydrogen Ion; LPA(16:0/0:0); NAD; NADH; PA(16:0/16:1(9Z)); PG(16:0/16:1(9Z)); PGP(16:0/16:1(9Z)); Palmitoleyl-CoA; Palmityl-CoA; Phosphate; Pyrophosphate; Water

References
PMID 16678169, PMID 21173190, PMID 22409430, PMID 18238778, PMID 16460752, PMID 24549054, PMID 7772607, PMID 14702039, PMID 17974005